One subsystem of 28123.0 (lanl/friendlyNets), a genome-scale metabolic model of Porphyromonas asaccharolytica: 14 reactions and 11 genes.
The model file names no subsystems; reactions are grouped by the subsystem or pathway that their identifiers have in BiGG, VMH, KEGG or MetaCyc, so a group may be only a fragment of its pathway.

reaction | equation | compartment | EC | gene rule | PMID
chorismate:L-glutamine aminotransferase | L-Glutamine + Chorismate <-> L-Glutamate + ADC | cytosol | 2.6.1.85 | EFR34425.1 or EFR34412.1 | -
7,8-dihydropteroate:L-glutamate ligase (ADP-forming) | ATP + L-Glutamate + Dihydropteroate -> ADP + Phosphate + H+ + Dihydrofolate | cytosol | 6.3.2.12, 6.3.2.17 | EFR34434.1 and EFR34434.1 | -
Tetrahydrofolate:L-glutamate gamma-ligase (ADP-forming) | ATP + L-Glutamate + Tetrahydrofolate -> THF-L-glutamate + ADP + Phosphate + H+ | cytosol | 6.3.2.17 | EFR34434.1 | -
4-amino-4-deoxychorismate pyruvate-lyase | ADC -> Pyruvate + H+ + ABEE | cytosol | 4.1.3.38 | EFR34446.1 | -
2-amino-4-hydroxy-6-hydroxymethyl-7,8-dihydropteridine-diphosphate:4-aminobenzoate 2-amino-4-hydroxydihydropteridine-6-methenyltransferase | ABEE + 2-Amino-4-hydroxy-6-hydroxymethyl-7-8-dihydropteridinediphosphate -> PPi + H+ + Dihydropteroate | cytosol | 2.5.1.15 | EFR33985.1 or EFR35396.1 or EFR35065.1 | -
2-amino-4-hydroxy-6-hydroxymethyl-7,8-dihydropteridine:4-aminobenzoate 2-amino-4-hydroxydihydropteridine-6-methenyltransferase | ABEE + 6-hydroxymethyl dihydropterin <-> H2O + Dihydropteroate | cytosol | 2.5.1.15 | EFR33985.1 or EFR35396.1 or EFR35065.1 | -
GTP 8,9-hydrolase | H2O + GTP -> Formamidopyrimidine nucleoside triphosphate | cytosol | 3.5.4.16 | EFR34858.1 | -
formamidopyrimidine nucleoside triphosphate amidohydrolase | Formamidopyrimidine nucleoside triphosphate + H2O <-> 2,5-Diaminopyrimidine nucleoside triphosphate + Formate + H+ | cytosol | 3.5.4.16 | EFR34858.1 | -
2,5-Diaminopyrimidine nucleoside triphosphate mutase | 2,5-Diaminopyrimidine nucleoside triphosphate <-> 2,5-Diamino-6-(5'-triphosphoryl-3',4'-trihydroxy-2'-oxopentyl)- amino-4-oxopyrimidine | cytosol | 3.5.4.16 | EFR34858.1 | -
2-Amino-4-hydroxy-6-(erythro-1,2,3-trihydroxypropyl) dihydropteridine triphosphate hydrolase | 2,5-Diamino-6-(5'-triphosphoryl-3',4'-trihydroxy-2'-oxopentyl)- amino-4-oxopyrimidine -> 7,8-Dihydroneopterin 3'-triphosphate + H2O | cytosol | 3.5.4.16 | EFR34858.1 | -
2-Amino-4-hydroxy-6-(erythro-1,2,3-trihydroxypropyl) dihydropteridine triphosphate phosphohydrolase (alkaline optimum) | 3 H2O + 7,8-Dihydroneopterin 3'-triphosphate -> 3 Phosphate + 3 H+ + Dihydroneopterin | cytosol | 3.1.3.1 | EFR34733.1 | -
2-amino-4-hydroxy-6-(D-erythro-1,2,3-trihydroxypropyl)-7,8-dihydropteridine glycolaldehyde-lyase | Dihydroneopterin <-> Glycolaldehyde + 6-hydroxymethyl dihydropterin | cytosol | 4.1.2.25 | EFR34046.1 | -
ATP:2-amino-4-hydroxy-6-hydroxymethyl-7,8-dihydropteridine 6'-pyrophosphotransferase | ATP + 6-hydroxymethyl dihydropterin -> AMP + H+ + 2-Amino-4-hydroxy-6-hydroxymethyl-7-8-dihydropteridinediphosphate | cytosol | 2.7.6.3 | EFR33985.1 or EFR35396.1 | -
7-aminomethyl-7-carbaguanine:NADP+ oxidoreductase | Base Q + 2 NADP <-> 7-Cyano-7-deazaguanine + 2 NADPH + 3 H+ | cytosol | 1.7.1.13 | EFR35215.1 | -

Subsystem: Folate biosynthesis